Path2Models BMID000000141077: Benzoxazinoid biosynthesis
Organism: Helicobacter bizzozeronii (strain CIII-1)
1 reaction and 1 gene.
The model assigns no subsystems; reactions are grouped by the KEGG pathway of their KEGG reaction, so a group may be only a fragment of its pathway. Arrows are two-way because the pipeline did not curate directions.

reaction | equation | compartment | EC | gene rule | PMID
(1S,2R)-1-C-(indol-3-yl)glycerol 3-phosphate D-glyceraldehyde-3-phosphate-lyase | indole + D-glyceraldehyde 3-phosphate ⇌ (1S,2R)-1-C-(indol-3-yl)glycerol 3-phosphate(2-) | intracellular | 4.1.2.8, 4.2.1.20 | HBZC1_14220 | -